Purine metabolism in an organism or community that the file does not name
Subsystem of SRR9206123.asm1 (Gibbons-Lab/2021_microbiome_course_data), a genome-scale metabolic model of an organism or community that the file does not name. It holds 8 reactions and 5 genes.
The model file names no subsystems; reactions are grouped by the subsystem or pathway that their identifiers have in BiGG, VMH, KEGG or MetaCyc, so a group may be only a fragment of its pathway.

- DGDP + H+ + Phosphoenolpyruvate → DGTP + Pyruvate in the cytosol. DGTP:pyruvate 2-O-phosphotransferase, cytosol (EC 2.7.1.40), encoded by k141_13_57.
- Allantoin [extracellular space] + H+ [extracellular space] → Allantoin [cytosol] + H+ [cytosol]. Allantoin transport in via proton symport, no gene assigned.
- ADP + ATP + 4 H+ → P1,P3-Bis(5-adenosyl) triphosphate + Diphosphate in the cytosol. AP3S, encoded by k141_45_397.
- H2O + P1,P3-Bis(5-adenosyl) triphosphate → ADP + AMP + 5 H+ in the cytosol. TPHAP, no gene assigned.
- ATP + Deoxyguanosine → ADP + DGMP + H+ in the cytosol. Deoxyguanosine kinase (EC 2.7.1.113, 2.7.1.145, 2.7.1.74), encoded by k141_13_38 or k141_59_162.
- ATP + GTP + 6 H+ → AMP + PppGpp in the cytosol. GDPDPKE, encoded by k141_59_196.
- H2O + PppGpp → GTP + 7 H+ + Diphosphate in the cytosol. PPGPPDPE, encoded by k141_59_196.
- DADP + H+ + Phosphoenolpyruvate → DATP + Pyruvate in the cytosol. DATP:pyruvate O2-phosphotransferase Purine metabolism EC:2.7.1.40, encoded by k141_13_57.

Genes: k141_13_57, k141_45_397, k141_13_38, k141_59_162, k141_59_196